De Novo Triacylglycerol Biosynthesis TG(22:6(4Z,7Z,10Z,13Z,16Z,19Z)/24:0/22:6(4Z,7Z,10Z,13Z,16Z,19Z)) (SMP0026129, PW027004)

Organism: Homo sapiens
Category: Metabolic

Reactions and transport
1. NADH + Dihydroxyacetone phosphate + Hydrogen Ion => NAD + Glycerol 3-phosphate; enzyme: Glycerol-3-phosphate dehydrogenase [NAD(+)], cytoplasmic (GPD1)
2. Docosahexaenoyl-CoA + Glycerol 3-phosphate => Coenzyme A + LPA(22:6(4Z,7Z,10Z,13Z,16Z,19Z)/0:0); enzyme: Glycerol-3-phosphate acyltransferase 1, mitochondrial (GPAM)
3. Tetracosanoyl-CoA + LPA(22:6(4Z,7Z,10Z,13Z,16Z,19Z)/0:0) => Coenzyme A + PA(22:6(4Z,7Z,10Z,13Z,16Z,19Z)/24:0); enzyme: 1-acyl-sn-glycerol-3-phosphate acyltransferase alpha (AGPAT1)
4. Water + PA(22:6(4Z,7Z,10Z,13Z,16Z,19Z)/24:0) => DG(22:6(4Z,7Z,10Z,13Z,16Z,19Z)/24:0/0:0) + Phosphate; enzyme: Phosphatidate phosphatase LPIN1 (LPIN1)
5. Docosahexaenoyl-CoA + DG(22:6(4Z,7Z,10Z,13Z,16Z,19Z)/24:0/0:0) => Coenzyme A + TG(22:6(4Z,7Z,10Z,13Z,16Z,19Z)/24:0/22:6(4Z,7Z,10Z,13Z,16Z,19Z)); enzyme: Diacylglycerol O-acyltransferase 1 (DGAT1)

Linked pathways
Glycolysis via Dihydroxyacetone phosphate

Proteins
Glycerol-3-phosphate acyltransferase 1, mitochondrial (GPAM, Q9HCL2); Glycerol-3-phosphate dehydrogenase [NAD(+)], cytoplasmic (GPD1, P21695); 1-acyl-sn-glycerol-3-phosphate acyltransferase alpha (AGPAT1, Q99943); Diacylglycerol O-acyltransferase 1 (DGAT1, O75907); Phosphatidate phosphatase LPIN1 (LPIN1, Q14693)

Metabolites
Coenzyme A; DG(22:6(4Z,7Z,10Z,13Z,16Z,19Z)/24:0/0:0); Dihydroxyacetone phosphate; Docosahexaenoyl-CoA; Glycerol 3-phosphate; Hydrogen Ion; LPA(22:6(4Z,7Z,10Z,13Z,16Z,19Z)/0:0); NAD; NADH; PA(22:6(4Z,7Z,10Z,13Z,16Z,19Z)/24:0); Phosphate; TG(22:6(4Z,7Z,10Z,13Z,16Z,19Z)/24:0/22:6(4Z,7Z,10Z,13Z,16Z,19Z)); Tetracosanoyl-CoA; Water

Description
A triglyceride (TG, triacylglycerol, TAG, or triacylglyceride) is an ester derived from glycerol and three fatty acids. Triglycerides are the main constituents of body fat in humans and other animals, as well as vegetable fat. They are also present in the blood to enable the bidirectional transference of adipose fat and blood glucose from the liver, and are a major component of human skin oils. (Wikipedia) De novo biosynthesis of triglycerides is also known as the phosphatidic acid pathway, and it is mainly associated with the liver and adipose tissue. All membrane-localized enzymes are coloured dark green in the image. First, dihydroxyacetone phosphate (or glycerone phosphate) from glycolysis is used by the cytosolic enzyme glycerol-3-phosphate dehydrogenase [NAD(+)] to synthesize sn-glycerol 3-phosphate. Second, the mitochondrial outer membrane enzyme glycerol-3-phosphate acyltransferase esterifies an acyl-group to the sn-1 position of sn-glycerol 3-phosphate to form 1-acyl-sn-glycerol 3-phosphate (lysophosphatidic acid or LPA). The next three steps are localized to the endoplasmic reticulum membrane. The enzyme 1-acyl-sn-glycerol-3-phosphate acyltransferase converts LPA into phosphatidic acid (1,2-diacyl-sn-glycerol 3-phosphate) by esterifying an acyl-group to the sn-2 position of the glycerol backbone. Next, magnesium-dependent phosphatidate phosphatase catalyzes the conversion of phosphatidic acid into diacylglycerol. Last, the enzyme diacylglycerol O-acyltransferase synthesizes triacylglycerol from diacylglycerol and a fatty acyl-CoA.

References
PMID 18238778, PMID 21873652, PMID 16214399, PMID 8944226, PMID 24549054, PMID 7772607, PMID 14702039, PMID 17974005